Oribacterium_sp._P6A1_[OrispP6A1_FD]-draft (thh32/MiMiC2): androstenedione degradation II (anaerobic)
Organism: Oribacterium sp. P6A1
19 reactions and 1 gene.

1. (S)-3-Hydroxybutanoyl-CoA:NAD+ oxidoreductase, EC 1.1.1.35
   NAD + (S)-3-Hydroxybutyryl-CoA <=> H+ + NADH + Acetoacetyl-CoA  (cytosol)
   Genes: scaffold00025_34129_35013

2. (S)-3-Hydroxyhexadecanoyl-CoA:NAD+ oxidoreductase, EC 1.1.1.35
   NAD + (S)-3-Hydroxyhexadecanoyl-CoA <=> H+ + NADH + 3-Oxopalmitoyl-CoA  (cytosol)
   Genes: scaffold00025_34129_35013

3. (S)-3-Hydroxydodecanoyl-CoA:NAD+ oxidoreductase, EC 1.1.1.35
   NAD + (S)-3-Hydroxydodecanoyl-CoA <=> H+ + NADH + 3-Oxododecanoyl-CoA  (cytosol)
   Genes: scaffold00025_34129_35013

4. (S)-Hydroxydecanoyl-CoA:NAD+ oxidoreductase, EC 1.1.1.35
   NAD + (S)-Hydroxydecanoyl-CoA <=> H+ + NADH + 3-Oxodecanoyl-CoA  (cytosol)
   Genes: scaffold00025_34129_35013

5. (S)-Hydroxyoctanoyl-CoA:NAD+ oxidoreductase, EC 1.1.1.35
   NAD + (S)-Hydroxyoctanoyl-CoA <=> H+ + NADH + 3-Oxooctanoyl-CoA  (cytosol)
   Genes: scaffold00025_34129_35013

6. (S)-Hydroxyhexanoyl-CoA:NAD+ oxidoreductase, EC 1.1.1.35
   NAD + (S)-Hydroxyhexanoyl-CoA <=> H+ + NADH + 3-Oxohexanoyl-CoA  (cytosol)
   Genes: scaffold00025_34129_35013

7. 3alpha,7alpha,24-trihydroxy-5beta-cholestanoyl-CoA:NAD+ oxidoreductase, EC 1.1.1.35
   NAD + 3alpha,7alpha,24-Trihydroxy-5beta-cholestanoyl-CoA <=> H+ + NADH + 3alpha,7alpha-Dihydroxy-5beta-24-oxocholestanoyl-CoA  (cytosol)
   Genes: scaffold00025_34129_35013

8. 3alpha,7alpha,12alpha,24-tetrahydroxy-5beta-cholestanoyl-CoA:NAD+ oxidoreductase, EC 1.1.1.35
   NAD + 3alpha,7alpha,12alpha,24-Tetrahydroxy-5beta-cholestanoyl-CoA <=> H+ + NADH + 3alpha,7alpha,12alpha-Trihydroxy-5beta-24-oxocholestanoyl-CoA  (cytosol)
   Genes: scaffold00025_34129_35013

9. 3alpha,7alpha,12alpha,24-tetrahydroxy-5beta-cholestanoyl-CoA:NAD+ oxidoreductase, EC 1.1.1.35
   NAD + (24R,25R)-3alpha,7alpha,12alpha,24-Tetrahydroxy-5beta-cholestan-26- oyl-CoA <=> H+ + NADH + 3alpha,7alpha,12alpha-Trihydroxy-5beta-24-oxocholestanoyl-CoA  (cytosol)
   Genes: scaffold00025_34129_35013

10. (3S)-3-Hydroxyacyl-CoA:NAD+ oxidoreductase, EC 1.1.1.35
   NAD + (Hydroxymethylphenyl)succinyl-CoA <=> H+ + NADH + Benzoylsuccinyl-CoA  (cytosol)
   Genes: scaffold00025_34129_35013

11. (S)-3-hydroxyacyl-CoA:NAD+ oxidoreductase, EC 1.1.1.35
   H+ + NADH + 3-Oxoadipyl-CoA => NAD + (3S)-3-Hydroxyadipyl-CoA  (cytosol)
   Genes: scaffold00025_34129_35013

12. (3S)-3-Hydroxyacyl-CoA:NAD+ oxidoreductase, EC 1.1.1.35
   NAD + (S)-3-Hydroxyacyl-CoA <=> H+ + NADH + 3-Oxoacyl-CoA  (cytosol)
   Genes: scaffold00025_34129_35013

13. (S)-3-Hydroxytetradecanoyl-CoA:NAD+ oxidoreductase, EC 1.1.1.35
   H+ + NADH + 3-Oxotetradecanoyl-CoA => NAD + (S)-3-Hydroxytetradecanoyl-CoA  (cytosol)
   Genes: scaffold00025_34129_35013

14. rxn07680, EC 1.1.1.35
   NAD + 3-Hydroxy-OPC8-CoA <=> H+ + NADH + 3-Oxo-OPC8-CoA  (cytosol)
   Genes: scaffold00025_34129_35013

15. rxn07684, EC 1.1.1.35
   NAD + 3-Hydroxy-OPC6-CoA <=> H+ + NADH + 3-Oxo-OPC6-CoA  (cytosol)
   Genes: scaffold00025_34129_35013

16. rxn07688, EC 1.1.1.35
   NAD + 3-Hydroxy-OPC4-CoA <=> H+ + NADH + 3-Oxo-OPC4-CoA  (cytosol)
   Genes: scaffold00025_34129_35013

17. 3-hydroxy-5-methylhex-4-enoyl-CoA:NAD+ oxidoreductase, EC 1.1.1.35
   NAD + 3-Hydroxy-5-methylhex-4-enoyl-CoA <=> H+ + NADH + 5-Methyl-3-oxo-4-hexenoyl-CoA  (cytosol)
   Genes: scaffold00025_34129_35013

18. 3-hydroxyacyl-CoA dehydrogenase (3-oxooctadecanoyl-CoA), EC 1.1.1.35
   NAD + (S)-3-Hydroxyoctadecanoyl-CoA => H+ + NADH + 3-Oxostearoyl-CoA  (cytosol)
   Genes: scaffold00025_34129_35013

19. 3-Hydroxy-2-methylpropanoate:NAD+ oxidoreductase, EC 1.1.1.35
   NAD + (2R)-3-hydroxy-2-methylpropanoate <=> H+ + NADH + (2S)-2-methyl-3-oxopropanoate  (cytosol)
   Genes: scaffold00025_34129_35013